One subsystem of Path2Models BMID000000140847, a genome-scale metabolic model of Chlamydophila felis (strain Fe/C-56): 4 reactions and 5 genes.
The model assigns no subsystems; reactions are grouped by the KEGG pathway of their KEGG reaction, so a group may be only a fragment of its pathway. Arrows are two-way because the pipeline did not curate directions.

reaction | equation | compartment | EC | gene rule | PMID
octanoyl-[acp]:sulfur sulfurtransferase | 2 5'-deoxyadenosine + 2 L-methionine zwitterion + Lipoyl-[acp] ⇌ 2 S-adenosyl-L-methionine + 2 a sulfur acceptor + octanoyl-[acyl-carrier protein] | intracellular | 2.8.1.8 | CF0080 | -
protein N6-(octanoyl)lysine:sulfur sulfurtransferase | 2 5'-deoxyadenosine + 2 L-methionine zwitterion + a [lipoyl-carrier protein] N6-lipoyl-L-lysine ⇌ 2 S-adenosyl-L-methionine + Protein N6-(octanoyl)lysine + 2 a sulfur acceptor | intracellular | 2.8.1.8 | CF0080 | -
R07771 | AMP + a [lipoyl-carrier protein] N6-lipoyl-L-lysine ⇌ lipoyl-AMP(1-) + apoprotein | intracellular | 2.7.7.63 | CF0651 or CF0884 | -
ATP:lipoate adenylyltransferase | H(+) + lipoate + ATP ⇌ diphosphate(3-) + lipoyl-AMP(1-) | intracellular | 2.7.7.63 | CF0651 or CF0884 or MetaCyc_GJCG_677_MONOMER or MetaCyc_GJCG_917_MONOMER | -

Genes: CF0080, CF0651, CF0884, MetaCyc_GJCG_677_MONOMER, MetaCyc_GJCG_917_MONOMER

Subsystem: Lipoic acid metabolism